One subsystem of Caenorhabditis_elegans_metabolic_network_model_iCEL1273 (LewisLabUCSD/celegans_reconciliation), a genome-scale metabolic model of Caenorhabditis elegans: 21 reactions and 37 genes.

1. Propane-1,2-diol:NAD+ 1-oxidoreductase
   Propylene glycol + NADP+ ⇌ D-Lactaldehyde + NADPH + H+  (cytosol)
   Genes: Y39G8B.1

2. D-Glyceraldehyde:NAD+ oxidoreductase
   D-Glyceraldehyde + H2O + NAD+ ⇌ (R)-Glycerate + 2 H+ + NADH  (cytosol)
   Genes: (alh-2 or alh-4) or alh-12

3. Glycerol:NAD+ oxidoreductase
   D-Glyceraldehyde + H+ + NADH ⇌ Glycerol + NAD+  (cytosol)
   Genes: Y39G8B.1

4. Glycerol:NADP+ oxidoreductase
   D-Glyceraldehyde + H+ + NADPH ⇌ Glycerol + NADP+  (cytosol)
   Genes: Y39G8B.1 or C56G3.2

5. ATP:glycerol 3-phosphotransferase
   ATP + Glycerol → ADP + Glycerol 3-phosphate + H+  (cytosol)
   Genes: R11F4.1

6. acyl-CoA:sn-glycerol-3-phosphate 1-O-acyltransferase (acting on Rtotal group)
   R total Coenzyme A + Glycerol 3-phosphate → Lysophosphatidic acid (phospholipids) + CoA  (cytosol)
   Genes: acl-6 or (acl-4 or acl-5)

7. acyl-CoA:1-acyl-sn-glycerol-3-phosphate 2-O-acyltransferase (Rtotal2 group)
   R total 2 coenzyme A + Lysophosphatidic acid (phospholipids) → CoA + Phosphatidic acid (phospholipids)  (cytosol)
   Genes: ((acl-8 or acl-9 or bus-18) or (acl-1 or acl-2) or (mboa-3 or mboa-4 or mboa-5)) or acl-11

8. 1,2-diacyl-sn-glycerol 3-phosphate phosphohydrolase (acting on phospholipids)
   H2O + Phosphatidic acid (phospholipids) → diacylglycerol (phospholipids) + Phosphate  (cytosol)
   Genes: (plpp-1.3 or plpp-1.1 or plpp-1.2) or lpin-1

9. ATP:1,2-diacylglycerol 3-phosphotransferase (acting on phospholipid components)
   ATP + diacylglycerol (phospholipids) → ADP + H+ + Phosphatidic acid (phospholipids)  (cytosol)
   Genes: dgk-1 or dgk-2 or dgk-3 or dgk-4 or dgk-5

10. acyl-CoA:sn-glycerol-3-phosphate 1-O-acyltransferase (acting on Rtotal4 group)
   R total 4 coenzyme A + Glycerol 3-phosphate → Lysophosphatidic acid (TAG) + CoA  (cytosol)
   Genes: acl-6 or (acl-4 or acl-5)

11. acyl-CoA:1-acyl-sn-glycerol-3-phosphate 2-O-acyltransferase (Rtotal5 group)
   R total 5 coenzyme A + Lysophosphatidic acid (TAG) → CoA + Phosphatidic acid (TAG)  (cytosol)
   Genes: ((acl-8 or acl-9 or bus-18) or (acl-1 or acl-2) or (mboa-3 or mboa-4 or mboa-5)) or acl-11

12. 1,2-diacyl-sn-glycerol 3-phosphate phosphohydrolase (acting on TAG)
   H2O + Phosphatidic acid (TAG) → diacylglycerol (TAG) + Phosphate  (cytosol)
   Genes: (plpp-1.3 or plpp-1.1 or plpp-1.2) or lpin-1

13. acyl-CoA:1,2-diacyl-sn-glycerol O-acyltransferase
   R total 3 Coenzyme A + diacylglycerol (TAG) → CoA + triacylglycerol  (cytosol)
   Genes: mboa-2

14. Triacylglycerol acylhydrolase
   triacylglycerol + H2O → diacylglycerol (TAG) + R total 3 position + H+  (cytosol)
   Genes: atgl-1 or hosl-1

15. ATP:1,2-diacylglycerol 3-phosphotransferase (acting on neutral lipid components)
   ATP + diacylglycerol (TAG) → ADP + H+ + Phosphatidic acid (TAG)  (cytosol)
   Genes: dgk-1 or dgk-2 or dgk-3 or dgk-4 or dgk-5

16. 1,2-diacyl-sn-glycerol acylhydrolase
   diacylglycerol (TAG) + H2O → R total 5 position + H+ + monoacylglycerol 2  (cytosol)
   Genes: atgl-1 or hosl-1

17. 1-acylglycerol acylhydrolase
   H2O + monoacylglycerol 2 ⇌ R total 4 position + Glycerol + H+  (cytosol)
   Genes: abhd-12

18. Acyl-CoA:2-acylglycerol O-acyltransferase
   R total 5 coenzyme A + monoacylglycerol 2 → CoA + diacylglycerol (TAG)  (cytosol)
   Genes: ((K07B1.4 or Y53G8B.2) or dgtr-1) or dgat-2

19. ATP:acylglycerol 3-phosphotransferase
   ATP + monoacylglycerol 2 → ADP + Lysophosphatidic acid (TAG) + H+  (cytosol)
   Genes: F52C9.3

20. ATP:glycerone phosphotransferase
   ATP + Dihydroxyacetone → ADP + Dihydroxyacetone phosphate + H+  (cytosol)
   Genes: W02H5.8

Boundary reactions, cytosol, leaves the system: triacylglycerol.

Subsystem: Glycerolipid metabolism